One subsystem of 1496.2355.PATRIC.KEGGprot.bhi (csbl/cdifficile_diet_interactions), a genome-scale metabolic model of an organism or community that the file does not name: 7 reactions and 9 genes.
The model file names no subsystems; reactions are grouped by the subsystem or pathway that their identifiers have in BiGG, VMH, KEGG or MetaCyc, so a group may be only a fragment of its pathway.
Identifiers like pfu:PF0075 are KEGG genes, often of other species, which seem to stand in for this genome's matching genes.

reaction | equation | compartment | EC | gene rule | PMID
cis-3-Chloro-2-propene-1-ol:NAD+ oxidoreductase | cis-3-Chloro-2-propene-1-ol + NAD <=> cis-3-Chloroallyl aldehyde + NADH + H+ | cytosol | 1.1.1.1 | pfu:PF0075 or cdf:CD630_03340 or toc:Toce_0214 or pdc:CDIF630_03250 or pdc:CDIF630_03291 | -
rxn06890 | H2O + cis-3-Chloroallyl aldehyde => cis-3-Chloroacrylic acid + 3 H+ | cytosol | 1.2.1.3 | cdf:CD630_22060 | -
Reduced Ferredoxin:Acetylene Oxidoreductase (Atp-Hydrolysing) | Ethyne + H2O + ATP + H+ + Reducedferredoxin <=> Ethylene + ADP + Phosphate + Oxidizedferredoxin | cytosol | 1.18.6.1 | metf:CFE53_03355 or mzi:HWN40_01995 | -
rxn03790 | PCE + H+ <=> TCE + Cl- | cytosol | 1.97.1.8 | shal:SHALO_1495 | -
rxn03792 | TCE + H+ <=> cis-1,2-Dichloroethene + Cl- | cytosol | 1.97.1.8 | shal:SHALO_1495 | -
rxn03791 | H+ + TCE <=> trans-1,2-Dichloroethene + Cl- | cytosol | 1.97.1.8 | shal:SHALO_1495 | -
Chloroacetaldehyde:NAD+ oxidoreductase | 2-Chloroethanal + H2O + NAD <=> Chloroacetic acid + NADH + 2 H+ | cytosol | 1.2.1.-, 1.2.1.3 | cdf:CD630_22060 | -

Genes: pfu:PF0075, cdf:CD630_03340, toc:Toce_0214, pdc:CDIF630_03250, pdc:CDIF630_03291, metf:CFE53_03355, mzi:HWN40_01995, shal:SHALO_1495, cdf:CD630_22060

Subsystem: Chloroalkane and chloroalkene degradation